Cardiolipin Biosynthesis CL(22:6(4Z,7Z,10Z,13Z,16Z,19Z)/22:6(4Z,7Z,10Z,13Z,16Z,19Z)/16:1(9Z)/20:2(11Z,14Z)) (SMP0287923)

Organism: Homo sapiens
Category: Metabolite Pathway / Metabolic

Summary
Cardiolipin (CL) is an important component of the inner mitochondrial membrane where it constitutes about 20% of the total lipid composition. It is essential for the optimal function of numerous enzymes that are involved in mitochondrial energy metabolism (Wikipedia). Cardiolipin biosynthesis occurs mainly in the mitochondria, but there also exists an alternative synthesis route for CDP-diacylglycerol that takes place in the endoplasmic reticulum. This second route may supplement this pathway. All membrane-localized enzymes are coloured dark green in the image. First, dihydroxyacetone phosphate (or glycerone phosphate) from glycolysis is used by the cytosolic enzyme glycerol-3-phosphate dehydrogenase [NAD(+)] to synthesize sn-glycerol 3-phosphate. Second, the mitochondrial outer membrane enzyme glycerol-3-phosphate acyltransferase esterifies an acyl-group to the sn-1 position of sn-glycerol 3-phosphate to form 1-acyl-sn-glycerol 3-phosphate (lysophosphatidic acid or LPA). Third, the enzyme 1-acyl-sn-glycerol-3-phosphate acyltransferase converts LPA into phosphatidic acid (PA or 1,2-diacyl-sn-glycerol 3-phosphate) by esterifying an acyl-group to the sn-2 position of the glycerol backbone. PA is then transferred to the inner mitochondrial membrane to continue cardiolipin synthesis. Fourth, magnesium-dependent phosphatidate cytidylyltransferase catalyzes the conversion of PA into CDP-diacylglycerol. Fifth, CDP-diacylglycerol--glycerol-3-phosphate 3-phosphatidyltransferase synthesizes phosphatidylglycerophosphate (PGP). Sixth, phosphatidylglycerophosphatase and protein-tyrosine phosphatase dephosphorylates PGP to form phosphatidylglycerol (PG). Last, cardiolipin synthase catalyzes the synthesis of cardiolipin by transferring a phosphatidyl group from a second CDP-diacylglycerol to PG. It requires a divalent metal cation cofactor.

Proteins
Glycerol-3-phosphate dehydrogenase [NAD(+)], cytoplasmic (GPD1, P21695); 1-Acyl-sn-glycerol-3-phosphate acyltransferase epsilon (AGPAT5, Q9NUQ2); Phosphatidate cytidylyltransferase 2 (CDS2, O95674); CDP-diacylglycerol--glycerol-3-phosphate 3-phosphatidyltransferase, mitochondrial (PGS1, Q32NB8); Phosphatidylglycerophosphatase and protein-tyrosine phosphatase 1 (PTPMT1, Q8WUK0); Cardiolipin synthase (CRLS1, Q9UJA2); Glycerol-3-phosphate acyltransferase

Genes in the diagram
GPAM

Metabolites
CDP-DG(22:6(4Z,7Z,10Z,13Z,16Z,19Z)/22:6(4Z,7Z,10Z,13Z,16Z,19Z)); Coenzyme A; Cytidine monophosphate; Cytidine triphosphate; Dihydroxyacetone phosphate; Docosahexaenoyl-CoA; Glycerol 3-phosphate; Hydrogen Ion; LysoPA(22:6(4Z,7Z,10Z,13Z,16Z,19Z)/0:0); NAD; NADH; PA(22:6(4Z,7Z,10Z,13Z,16Z,19Z)/22:6(4Z,7Z,10Z,13Z,16Z,19Z)); PG(16:0/16:0); PGP(22:6(4Z,7Z,10Z,13Z,16Z,19Z)/22:6(4Z,7Z,10Z,13Z,16Z,19Z)); Phosphate; Pyrophosphate; Water

Reactions among these elements
1. Dihydroxyacetone phosphate + NADH => Glycerol 3-phosphate + NAD; enzyme: Glycerol-3-phosphate dehydrogenase [NAD(+)], cytoplasmic (GPD1)
2. Docosahexaenoyl-CoA + Glycerol 3-phosphate => Coenzyme A + LysoPA(22:6(4Z,7Z,10Z,13Z,16Z,19Z)/0:0); enzyme: Glycerol-3-phosphate acyltransferase (GPAM)
3. LysoPA(22:6(4Z,7Z,10Z,13Z,16Z,19Z)/0:0) + Docosahexaenoyl-CoA => PA(22:6(4Z,7Z,10Z,13Z,16Z,19Z)/22:6(4Z,7Z,10Z,13Z,16Z,19Z)) + Coenzyme A; enzyme: 1-Acyl-sn-glycerol-3-phosphate acyltransferase epsilon (AGPAT5)
4. Cytidine triphosphate + PA(22:6(4Z,7Z,10Z,13Z,16Z,19Z)/22:6(4Z,7Z,10Z,13Z,16Z,19Z)) => Pyrophosphate + CDP-DG(22:6(4Z,7Z,10Z,13Z,16Z,19Z)/22:6(4Z,7Z,10Z,13Z,16Z,19Z)); enzyme: Phosphatidate cytidylyltransferase 2 (CDS2)
5. CDP-DG(22:6(4Z,7Z,10Z,13Z,16Z,19Z)/22:6(4Z,7Z,10Z,13Z,16Z,19Z)) + Glycerol 3-phosphate => PGP(22:6(4Z,7Z,10Z,13Z,16Z,19Z)/22:6(4Z,7Z,10Z,13Z,16Z,19Z)) + Cytidine monophosphate; enzyme: CDP-diacylglycerol--glycerol-3-phosphate 3-phosphatidyltransferase, mitochondrial (PGS1)

References
PMID 16678169, PMID 21173190, PMID 22409430, PMID 16460752, PMID 24549054, PMID 7772607, PMID 14702039, PMID 17974005